SRR9205543.asm1 (Gibbons-Lab/2021_microbiome_course_data): Transport, Inner Membrane (part 2 of 2)
Organism: an organism or community that the file does not name
200 reactions and 76 genes.
The model file names no subsystems; reactions are grouped by the subsystem or pathway that their identifiers have in BiGG, VMH, KEGG or MetaCyc, so a group may be only a fragment of its pathway.

reaction | equation | compartment | EC | gene rule | PMID
PE140abcpp: Phosphatidylethanolamine transport via ABC system (n-C14:0, periplasm) | ATP [cytosol] + H2O [cytosol] + Phosphatidylethanolamine (ditetradecanoyl, n-C14:0) [cytosol] -> ADP [cytosol] + H+ [cytosol] + Phosphatidylethanolamine (ditetradecanoyl, n-C14:0) [periplasm] + Phosphate [cytosol] | several | - | k141_88_66 | -
PE141abcpp: Phosphatidylethanolamine transport via ABC system (n-C14:1, periplasm) | ATP [cytosol] + H2O [cytosol] + Phosphatidylethanolamine (ditetradec-7-enoyl, n-C14:1) [cytosol] -> ADP [cytosol] + H+ [cytosol] + Phosphatidylethanolamine (ditetradec-7-enoyl, n-C14:1) [periplasm] + Phosphate [cytosol] | several | - | k141_88_66 | -
PE160abcpp: Phosphatidylethanolamine transport via ABC system (n-C16:0, periplasm) | ATP [cytosol] + H2O [cytosol] + Phosphatidylethanolamine (dihexadecanoyl, n-C16:0) [cytosol] -> ADP [cytosol] + H+ [cytosol] + Phosphatidylethanolamine (dihexadecanoyl, n-C16:0) [periplasm] + Phosphate [cytosol] | several | - | k141_88_66 | -
PE161abcpp: Phosphatidylethanolamine transport via ABC system (n-C16:1, periplasm) | ATP [cytosol] + H2O [cytosol] + Phosphatidylethanolamine (dihexadec-9enoyl, n-C16:1) [cytosol] -> ADP [cytosol] + H+ [cytosol] + Phosphatidylethanolamine (dihexadec-9enoyl, n-C16:1) [periplasm] + Phosphate [cytosol] | several | - | k141_88_66 | -
PE180abcpp: Phosphatidylethanolamine transport via ABC system (n-C18:0, periplasm) | ATP [cytosol] + H2O [cytosol] + Phosphatidylethanolamine (dioctadecanoyl, n-C18:0) [cytosol] -> ADP [cytosol] + H+ [cytosol] + Phosphatidylethanolamine (dioctadecanoyl, n-C18:0) [periplasm] + Phosphate [cytosol] | several | - | k141_88_66 | -
PE181abcpp: Phosphatidylethanolamine transport via ABC system (n-C18:1, periplasm) | ATP [cytosol] + H2O [cytosol] + Phosphatidylethanolamine (dioctadec-11-enoyl, n-C18:1) [cytosol] -> ADP [cytosol] + H+ [cytosol] + Phosphatidylethanolamine (dioctadec-11-enoyl, n-C18:1) [periplasm] + Phosphate [cytosol] | several | - | k141_88_66 | -
PG120abcpp: Phosphatidylglycerol transport via ABC system (n-C12:0, periplasm) | ATP [cytosol] + H2O [cytosol] + Phosphatidylglycerol (didodecanoyl, n-C12:0) [cytosol] -> ADP [cytosol] + H+ [cytosol] + Phosphatidylglycerol (didodecanoyl, n-C12:0) [periplasm] + Phosphate [cytosol] | several | - | k141_88_66 | -
PG140abcpp: Phosphatidylglycerol transport via ABC system (n-C14:0, periplasm) | ATP [cytosol] + H2O [cytosol] + Phosphatidylglycerol (ditetradecanoyl, n-C14:0) [cytosol] -> ADP [cytosol] + H+ [cytosol] + Phosphatidylglycerol (ditetradecanoyl, n-C14:0) [periplasm] + Phosphate [cytosol] | several | - | k141_88_66 | -
PG141abcpp: Phosphatidylglycerol transport via ABC system (n-C14:1, periplasm) | ATP [cytosol] + H2O [cytosol] + Phosphatidylglycerol (ditetradec-7-enoyl, n-C14:1) [cytosol] -> ADP [cytosol] + H+ [cytosol] + Phosphatidylglycerol (ditetradec-7-enoyl, n-C14:1) [periplasm] + Phosphate [cytosol] | several | - | k141_88_66 | -
PG160abcpp: Phosphatidylglycerol transport via ABC system (n-C16:0, periplasm) | ATP [cytosol] + H2O [cytosol] + Phosphatidylglycerol (dihexadecanoyl, n-C16:0) [cytosol] -> ADP [cytosol] + H+ [cytosol] + Phosphatidylglycerol (dihexadecanoyl, n-C16:0) [periplasm] + Phosphate [cytosol] | several | - | k141_88_66 | -
PG161abcpp: Phosphatidylglycerol transport via ABC system (n-C16:1, periplasm) | ATP [cytosol] + H2O [cytosol] + Phosphatidylglycerol (dihexadec-9-enoyl, n-C16:1) [cytosol] -> ADP [cytosol] + H+ [cytosol] + Phosphatidylglycerol (dihexadec-9-enoyl, n-C16:1) [periplasm] + Phosphate [cytosol] | several | - | k141_88_66 | -
PG180abcpp: Phosphatidylglycerol transport via ABC system (n-C18:0, periplasm) | ATP [cytosol] + H2O [cytosol] + Phosphatidylglycerol (dioctadecanoyl, n-C18:0) [cytosol] -> ADP [cytosol] + H+ [cytosol] + Phosphatidylglycerol (dioctadecanoyl, n-C18:0) [periplasm] + Phosphate [cytosol] | several | - | k141_88_66 | -
PG181abcpp: Phosphatidylglycerol transport via ABC system (n-C18:1, periplasm) | ATP [cytosol] + H2O [cytosol] + Phosphatidylglycerol (dioctadec-11-enoyl, n-C18:1) [cytosol] -> ADP [cytosol] + H+ [cytosol] + Phosphatidylglycerol (dioctadec-11-enoyl, n-C18:1) [periplasm] + Phosphate [cytosol] | several | - | k141_88_66 | -
PGP120abcpp: Phosphatidylglycerophosphate transport via ABC system (n-C12:0, periplasm) | ATP [cytosol] + H2O [cytosol] + Phosphatidylglycerophosphate (didodecanoyl, n-C12:0) [cytosol] -> ADP [cytosol] + H+ [cytosol] + Phosphatidylglycerophosphate (didodecanoyl, n-C12:0) [periplasm] + Phosphate [cytosol] | several | - | k141_88_66 | -
PGP140abcpp: Phosphatidylglycerophosphate transport via ABC system (n-C14:0, periplasm) | ATP [cytosol] + H2O [cytosol] + Phosphatidylglycerophosphate (ditetradecanoyl, n-C14:0) [cytosol] -> ADP [cytosol] + H+ [cytosol] + Phosphatidylglycerophosphate (ditetradecanoyl, n-C14:0) [periplasm] + Phosphate [cytosol] | several | - | k141_88_66 | -
PGP141abcpp: Phosphatidylglycerophosphate transport via ABC system (n-C14:1, periplasm) | ATP [cytosol] + H2O [cytosol] + Phosphatidylglycerophosphate (ditetradec-7-enoyl, n-C14:1) [cytosol] -> ADP [cytosol] + H+ [cytosol] + Phosphatidylglycerophosphate (ditetradec-7-enoyl, n-C14:1) [periplasm] + Phosphate [cytosol] | several | - | k141_88_66 | -
PGP160abcpp: Phosphatidylglycerophosphate transport via ABC system (n-C16:0, periplasm) | ATP [cytosol] + H2O [cytosol] + Phosphatidylglycerophosphate (dihexadecanoyl, n-C16:0) [cytosol] -> ADP [cytosol] + H+ [cytosol] + Phosphatidylglycerophosphate (dihexadecanoyl, n-C16:0) [periplasm] + Phosphate [cytosol] | several | - | k141_88_66 | -
PGP180abcpp: Phosphatidylglycerophosphate transport via ABC system (n-C18:0, periplasm) | ATP [cytosol] + H2O [cytosol] + Phosphatidylglycerophosphate (dioctadecanoyl, n-C18:0) [cytosol] -> ADP [cytosol] + H+ [cytosol] + Phosphatidylglycerophosphate (dioctadecanoyl, n-C18:0) [periplasm] + Phosphate [cytosol] | several | - | k141_88_66 | -
PGP181abcpp: Phosphatidylglycerophosphate transport via ABC system (n-C18:1, periplasm) | ATP [cytosol] + H2O [cytosol] + Phosphatidylglycerophosphate (dioctadec-11-enoyl, n-C18:1) [cytosol] -> ADP [cytosol] + H+ [cytosol] + Phosphatidylglycerophosphate (dioctadec-11-enoyl, n-C18:1) [periplasm] + Phosphate [cytosol] | several | - | k141_88_66 | -
PIt7ipp: Phosphate transport in via three Na+ symporter (periplasm) | 3 Sodium [periplasm] + Phosphate [periplasm] -> 3 Sodium [cytosol] + Phosphate [cytosol] | several | - | k141_46_21 | -
PPA_1pp: Inorganic diphosphatase (one proton translocation) (periplasm) | H2O [cytosol] + Diphosphate [cytosol] -> H+ [periplasm] + 2 Phosphate [cytosol] | several | 3.6.1.1 | k141_88_116 | -
PROGLYabcpp: L-Prolinylglycine (Pro-Gly) transport via ABC system (periplasm) | ATP [cytosol] + H2O [cytosol] + L-Prolinylglycine [periplasm] -> ADP [cytosol] + H+ [cytosol] + Phosphate [cytosol] + L-Prolinylglycine [cytosol] | several | - | k141_87_10 | -
PROabcpp: L-proline transport via ABC system (periplasm) | ATP [cytosol] + H2O [cytosol] + L-Proline [periplasm] -> ADP [cytosol] + H+ [cytosol] + Phosphate [cytosol] + L-Proline [cytosol] | several | - | k141_11_105 or k141_29_217 or k141_71_9 or (k141_71_10 and k141_71_9) or (k141_71_10 and k141_71_11 and k141_71_9) | -
PTRCabcpp: Putrescine transport via ABC system (periplasm) | ATP [cytosol] + H2O [cytosol] + Putrescine [periplasm] -> ADP [cytosol] + H+ [cytosol] + Phosphate [cytosol] + Putrescine [cytosol] | several | 3.6.3.31 | k141_6_182 or (k141_23_208 and k141_6_180) or (k141_6_180 and k141_6_182) or (k141_6_181 and k141_6_182) or (k141_23_208 and k141_6_180 and k141_6_181) or (k141_6_180 and k141_6_181 and k141_6_182) | -
P_XYLtpp: P methyltoluene passive diffusion | P-methyltoluene [periplasm] -> P-methyltoluene [cytosol] | several | - | - | -
RHA120tpp: R 3 Hydroxy acid transport diffusion C120   periplasm | 3 Hydroxydodecanoic acid [periplasm] <-> 3 Hydroxydodecanoic acid [cytosol] | several | - | - | -
RHA121d6tpp: R 3 Hydroxy acid transport diffusion C121d6   periplasm | 3 Hydroxydodecanoic 6 en acid [periplasm] <-> 3 Hydroxydodecanoic 6 en acid [cytosol] | several | - | - | -
RHA121tpp: R 3 Hydroxy acid transport diffusion C121   periplasm | 3 Hydroxydodecanoic 5 en acid [periplasm] <-> 3 Hydroxydodecanoic 5 en acid [cytosol] | several | - | - | -
RHA142tpp: R 3 Hydroxy acid transport diffusion C142   periplasm | 3 hydroxy 5Z 8Z tetradecedienic acid [periplasm] <-> 3 hydroxy 5Z 8Z tetradecedienic acid [cytosol] | several | - | - | -
RHA160tpp: R 3 Hydroxy acid transport diffusion C160   periplasm | 3 Hydroxyhexadecanoic acid [periplasm] <-> 3 Hydroxyhexadecanoic acid [cytosol] | several | - | - | -
RHA50tpp: R 3 Hydroxy acid transport diffusion C50   periplasm | 3 Hydroxypentanoic acid [periplasm] <-> 3 Hydroxypentanoic acid [cytosol] | several | - | - | -
RHA70tpp: R 3 Hydroxy acid transport diffusion C70   periplasm | 3 hydroxyheptanoic acid [periplasm] <-> 3 hydroxyheptanoic acid [cytosol] | several | - | - | -
RHA80tpp: R 3 Hydroxy acid transport diffusion C80   periplasm | 3 hydroxyoctanoic acid [periplasm] <-> 3 hydroxyoctanoic acid [cytosol] | several | - | - | -
RHA90tpp: R 3 Hydroxy acid transport diffusion C90   periplasm | 3 hydroxynonanoic acid [periplasm] <-> 3 hydroxynonanoic acid [cytosol] | several | - | - | -
RHAP40tpp: R 3 Hydroxyphenyl acid transport diffusion C40   periplasm | 3 Hydroxyphenylbutanoic acid [periplasm] <-> 3 Hydroxyphenylbutanoic acid [cytosol] | several | - | - | -
RHAP80tpp: R 3 Hydroxyphenyl acid transport diffusion C80   periplasm | 3 Hydroxy 8 phenyloctanoic acid [periplasm] <-> 3 Hydroxy 8 phenyloctanoic acid [cytosol] | several | - | - | -
RHAT40tpp: R 3 Hydroxyacetylthio acid transport diffusion C40   periplasm | 3 Hydroxy 4 acetylthiobutanoic acid [periplasm] <-> 3 Hydroxy 4 acetylthiobutanoic acid [cytosol] | several | - | - | -
RHAT60tpp: R 3 Hydroxyacetylthio acid transport diffusion C60   periplasm | 3 Hydroxy 6acetylthiohexanoic acid [periplasm] <-> 3 Hydroxy 6acetylthiohexanoic acid [cytosol] | several | - | - | -
RIBabcpp: D-ribose transport via ABC system (periplasm) | ATP [cytosol] + H2O [cytosol] + D-Ribose [periplasm] -> ADP [cytosol] + H+ [cytosol] + Phosphate [cytosol] + D-Ribose [cytosol] | several | 3.6.3.17 | k141_6_90 or k141_74_230 or (k141_6_90 and k141_71_7) | -
SALCHS4abcpp: Salmochelin S4 transport via ABC system periplasm | ATP [cytosol] + H2O [cytosol] + Salmochelin-S4 [cytosol] -> ADP [cytosol] + H+ [cytosol] + Phosphate [cytosol] + Salmochelin-S4 [periplasm] | several | - | k141_39_125 or k141_39_126 | -
SO3abcpp: Sulfite transport via ABC system (periplasm) | ATP [cytosol] + H2O [cytosol] + Sulfite [periplasm] -> ADP [cytosol] + H+ [cytosol] + Phosphate [cytosol] + Sulfite [cytosol] | several | - | k141_41_59 or k141_63_31 | -
SO4t4pp_1: Sulfate transport via sodium symport | Sodium [periplasm] + Sulfate [periplasm] -> Sodium [cytosol] + Sulfate [cytosol] | several | - | k141_23_168 | -
TARTt2_3pp: D-tartrate transport via proton symport (3 H) (periplasm) | 3 H+ [periplasm] + D-tartrate [periplasm] -> 3 H+ [cytosol] + D-tartrate [cytosol] | several | - | k141_65_80 | -
THMDt2pp: Thymidine transport in via proton symport (periplasm) | H+ [periplasm] + Thymidine [periplasm] -> H+ [cytosol] + Thymidine [cytosol] | several | - | k141_89_70 | -
THRabcpp: L-threonine transport via ABC system (periplasm) | ATP [cytosol] + H2O [cytosol] + L-Threonine [periplasm] -> ADP [cytosol] + H+ [cytosol] + Phosphate [cytosol] + L-Threonine [cytosol] | several | - | k141_63_29 or (k141_63_29 and k141_6_90) or (k141_63_29 and k141_79_30) | -
THYMt3pp: Thymine transport out via proton antiport (periplasm) | H+ [periplasm] + Thymine [cytosol] -> H+ [cytosol] + Thymine [periplasm] | several | - | - | -
TNTtpp: Trinitrotoluene transport via diffusion  periplasm to cytosol  irreversible | 2 4 6 Trinitrotoluene [periplasm] -> 2 4 6 Trinitrotoluene [cytosol] | several | - | - | -
TOLt2pp: Toluene transport in via proton symport | H+ [periplasm] + Toluene [periplasm] -> H+ [cytosol] + Toluene [cytosol] | several | - | - | -
TREptspp: Trehalose transport via PEP:Pyr PTS (periplasm) | Phosphoenolpyruvate [cytosol] + Trehalose [periplasm] -> Pyruvate [cytosol] + Alpha,alpha'-Trehalose 6-phosphate [cytosol] | several | 2.7.1.69 | k141_6_20 | -
TTRCYCt2pp: Tetracycline transport | H+ [periplasm] + Tetracycline [periplasm] -> H+ [cytosol] + Tetracycline [cytosol] | several | - | - | -
URAt2pp: Uracil transport in via proton symport (periplasm) | H+ [periplasm] + Uracil [periplasm] -> H+ [cytosol] + Uracil [cytosol] | several | - | k141_15_20 or k141_74_99 | -
UREAtpp: Urea transport via facilitate diffusion (periplasm) | Urea [periplasm] <-> Urea [cytosol] | several | - | - | -
URIt2pp: Uridine transport in via proton symport (periplasm) | H+ [periplasm] + Uridine [periplasm] -> H+ [cytosol] + Uridine [cytosol] | several | - | k141_89_70 | -
VALabcpp: L-valine transport via ABC system (periplasm) | ATP [cytosol] + H2O [cytosol] + L-Valine [periplasm] -> ADP [cytosol] + H+ [cytosol] + Phosphate [cytosol] + L-Valine [cytosol] | several | - | k141_29_217 or k141_63_29 or (k141_11_105 and k141_63_29) or (k141_63_29 and k141_6_90) or (k141_63_29 and k141_79_30) | -
XANt2pp: Xanthine transport in via proton symport (periplasm) | H+ [periplasm] + Xanthine [periplasm] -> H+ [cytosol] + Xanthine [cytosol] | several | - | k141_15_20 or k141_74_99 | -
XANtpp: Xanthine reversible transport (periplasm) | Xanthine [periplasm] <-> Xanthine [cytosol] | several | - | - | -
XTSNt2rpp: Xanthosine transport via proton symport (periplasm) | H+ [periplasm] + Xanthosine [periplasm] -> H+ [cytosol] + Xanthosine [cytosol] | several | - | k141_89_70 | -
XYLt2pp: D-xylose transport in via proton symport (periplasm) | H+ [periplasm] + D-Xylose [periplasm] -> H+ [cytosol] + D-Xylose [cytosol] | several | - | k141_15_129 or k141_53_42 or k141_82_4 | -
4HBZt3pp: 4-hydroxybenzoate transport out via antiporter | 4-Hydroxybenzoate [cytosol] + H+ [periplasm] -> 4-Hydroxybenzoate [periplasm] + H+ [cytosol] | several | - | - | -
UHBZ1t_pp: UHBZ1t LPAREN pp RPAREN | 4-Hydroxybenzoate [periplasm] + H+ [periplasm] -> 4-Hydroxybenzoate [cytosol] + H+ [cytosol] | several | - | k141_40_8 | -
AI2abcpp: Autoinducer-2 ABC transporter | ATP [cytosol] + H2O [cytosol] + (2R,4S)-2-methyl-2,3,3,4-tetrahydroxytetrahydrofuran [periplasm] -> ADP [cytosol] + H+ [cytosol] + (2R,4S)-2-methyl-2,3,3,4-tetrahydroxytetrahydrofuran [cytosol] + Phosphate [cytosol] | several | - | k141_6_90 | -
AI2tpp: Quorum signal AI-2 exporter | (2R,4S)-2-methyl-2,3,3,4-tetrahydroxytetrahydrofuran [cytosol] -> (2R,4S)-2-methyl-2,3,3,4-tetrahydroxytetrahydrofuran [periplasm] | several | - | - | -
ARBt2rpp: L-arabinose transport via proton symport (periplasm) | L-Arabinose [periplasm] + H+ [periplasm] -> L-Arabinose [cytosol] + H+ [cytosol] | several | - | k141_82_4 | -
ARBt3ipp: L-arabinose transport via proton antiport (periplasm) | L-Arabinose [cytosol] + H+ [periplasm] -> L-Arabinose [periplasm] + H+ [cytosol] | several | - | - | -
ARGAGMt7pp: Arginine/agmatine antiport (periplasm) | Agmatine [cytosol] + L-Arginine [periplasm] <-> Agmatine [periplasm] + L-Arginine [cytosol] | several | - | - | -
ARGt3pp: L-arginine transport out via proton antiport (cytoplasm to periplasm) | L-Arginine [cytosol] + H+ [periplasm] -> L-Arginine [periplasm] + H+ [cytosol] | several | - | - | -
ARGabcpp: L-arginine transport via ABC system (periplasm) | L-Arginine [periplasm] + ATP [cytosol] + H2O [cytosol] -> ADP [cytosol] + L-Arginine [cytosol] + H+ [cytosol] + Phosphate [cytosol] | several | 3.6.3.21 | k141_23_295 or k141_29_217 or k141_41_59 or k141_63_31 | -
CD2t4pp: Cadmium (Cd+2) transport out via proton antiport (periplasm) | Cadmium [cytosol] + H+ [periplasm] + Potassium [periplasm] -> Cadmium [periplasm] + H+ [cytosol] + Potassium [cytosol] | several | - | (k141_59_13 and k141_59_14) or (k141_74_81 and k141_74_83) or (k141_45_33 and k141_59_13 and k141_59_14) or (k141_45_33 and k141_74_81 and k141_74_83) | -
NH4t4pp: Ammonium transport out via K+ antiport (periplasm) | Potassium [cytosol] + Ammonium [periplasm] -> Potassium [periplasm] + Ammonium [cytosol] | several | - | k141_6_110 | -
COBALTt4pp: Cobalt transport out via proton antiporter (periplasm) | Co2+ [cytosol] + H+ [periplasm] + Potassium [periplasm] -> Co2+ [periplasm] + H+ [cytosol] + Potassium [cytosol] | several | - | (k141_59_13 and k141_59_14) or (k141_74_81 and k141_74_83) or (k141_45_33 and k141_59_13 and k141_59_14) or (k141_45_33 and k141_74_81 and k141_74_83) | -
FE2t4pp: Iron(II) transport out via antiport (periplasm) | Fe2+ [cytosol] + H+ [periplasm] + Potassium [periplasm] -> Fe2+ [periplasm] + H+ [cytosol] + Potassium [cytosol] | several | - | (k141_59_13 and k141_59_14) or (k141_74_81 and k141_74_83) or (k141_45_33 and k141_59_13 and k141_59_14) or (k141_45_33 and k141_74_81 and k141_74_83) | -
FE2Gabcpp: Iron (II) transport via ABC system (GTP) (periplasm) | Fe2+ [periplasm] + GTP [cytosol] + H2O [cytosol] -> Fe2+ [cytosol] + GDP [cytosol] + H+ [cytosol] + Phosphate [cytosol] | several | - | k141_23_131 | -
HKtpp: H+/K+ gastric/non-gastric P-ATPase and ABC ATPase (periplasm) | ATP [cytosol] + H2O [cytosol] + Potassium [periplasm] -> ADP [cytosol] + H+ [periplasm] + Potassium [cytosol] + Phosphate [cytosol] | several | 3.6.3.10, 3.6.3.12 | k141_29_196 and k141_29_197 and k141_29_198 | -
NI2t4pp: Nickel transport out via antiport (periplasm) | H+ [periplasm] + Potassium [periplasm] + Nickel [cytosol] -> H+ [cytosol] + Potassium [cytosol] + Nickel [periplasm] | several | - | (k141_59_13 and k141_59_14) or (k141_74_81 and k141_74_83) or (k141_45_33 and k141_59_13 and k141_59_14) or (k141_45_33 and k141_74_81 and k141_74_83) | -
ZN2t4pp: Zinc transport out via antiport (periplasm) | H+ [periplasm] + Potassium [periplasm] + Zinc [cytosol] -> H+ [cytosol] + Potassium [cytosol] + Zinc [periplasm] | several | - | (k141_59_13 and k141_59_14) or (k141_74_81 and k141_74_83) or (k141_45_33 and k141_59_13 and k141_59_14) or (k141_45_33 and k141_74_81 and k141_74_83) | -
CRO4abcpp: Chromate transport via ABC system (periplasm) | ATP [cytosol] + Chromate [periplasm] + H2O [cytosol] -> ADP [cytosol] + Chromate [cytosol] + H+ [cytosol] + Phosphate [cytosol] | several | - | k141_41_59 or k141_63_31 | -
CRO4t3pp: Chromate transport out via proton antiport (cytoplasm to periplasm) | Chromate [cytosol] + H+ [periplasm] -> Chromate [periplasm] + H+ [cytosol] | several | - | k141_71_24 | -
CYSabc2pp: L-cysteine export via ABC system (cytoplasm to periplasm) | ATP [cytosol] + L-Cysteine [cytosol] + H2O [cytosol] -> ADP [cytosol] + L-Cysteine [periplasm] + H+ [cytosol] + Phosphate [cytosol] | several | 3.6.3.21 | (k141_39_126 and k141_87_10) or (k141_41_144 and k141_87_10) or (k141_41_144 and k141_88_66) | -
CYSabcpp: L-cysteine uptake via ABC system (periplasm) | ATP [cytosol] + L-Cysteine [periplasm] + H2O [cytosol] -> ADP [cytosol] + L-Cysteine [cytosol] + H+ [cytosol] + Phosphate [cytosol] | several | 3.6.3.21 | k141_63_31 or k141_88_105 | -
GLYBabcpp: Glycine betaine transport via ABC system (periplasm) | ATP [cytosol] + Glycine betaine [periplasm] + H2O [cytosol] -> ADP [cytosol] + Glycine betaine [cytosol] + H+ [cytosol] + Phosphate [cytosol] | several | - | k141_71_9 or (k141_71_10 and k141_71_9) or (k141_71_10 and k141_71_11 and k141_71_9) | -
GLYBt3pp: Glycine betaine transport via proton antiport (periplasm) | Glycine betaine [cytosol] + H+ [periplasm] -> Glycine betaine [periplasm] + H+ [cytosol] | several | - | - | -
GLYt4pp: Glycine transport in via sodium symport (periplasm) | Glycine [periplasm] + Sodium [periplasm] -> Glycine [cytosol] + Sodium [cytosol] | several | - | k141_74_96 | -
GLYtpp: Glycine transport via facillitated diffusion | Glycine [cytosol] <-> Glycine [periplasm] | several | - | - | -
GTHRDabc2pp: Glutathione export via ABC system (cytoplasm to periplasm) | ATP [cytosol] + Reduced glutathione [cytosol] + H2O [cytosol] -> ADP [cytosol] + Reduced glutathione [periplasm] + H+ [cytosol] + Phosphate [cytosol] | several | - | k141_39_126 or (k141_39_126 and k141_87_10) or (k141_41_144 and k141_87_10) or (k141_41_144 and k141_88_66) | -
GTHRDabcpp: Reduced glutathione via ABC system (periplasm) | ATP [cytosol] + Reduced glutathione [periplasm] + H2O [cytosol] -> ADP [cytosol] + Reduced glutathione [cytosol] + H+ [cytosol] + Phosphate [cytosol] | several | - | k141_71_86 | -
LYSabcpp: L-lysine transport via ABC system (periplasm) | ATP [cytosol] + H2O [cytosol] + L-Lysine [periplasm] -> ADP [cytosol] + H+ [cytosol] + L-Lysine [cytosol] + Phosphate [cytosol] | several | 3.6.3.21 | k141_29_217 or k141_63_31 or k141_88_105 | -
LYSt3pp: L-lysine transport out via proton antiport (cytoplasm to periplasm) | H+ [periplasm] + L-Lysine [cytosol] -> H+ [cytosol] + L-Lysine [periplasm] | several | - | k141_74_364 | -
MN2tipp: Manganese transport in via permease (no H+) | Manganese [cytosol] -> Manganese [periplasm] | several | - | k141_72_110 | -
MNt2pp: Manganese (Mn+2) transport in via proton symport (periplasm) | H+ [periplasm] + Manganese [periplasm] -> H+ [cytosol] + Manganese [cytosol] | several | - | k141_6_35 or (k141_29_81 and k141_79_30) | -
PHEME2abcpp: Protoheme transport via ABC system  periplasm to cytosol | ATP [cytosol] + H2O [cytosol] + Protoheme [periplasm] -> ADP [cytosol] + H+ [cytosol] + Protoheme [cytosol] + Phosphate [cytosol] | several | - | k141_23_25 and k141_41_7 | -
PHEMEabcpp: Protoheme transport via ABC system (periplasm) | ATP [cytosol] + H2O [cytosol] + Protoheme [cytosol] -> ADP [cytosol] + H+ [cytosol] + Protoheme [periplasm] + Phosphate [cytosol] | several | 3.6.3.41 | k141_23_208 or k141_71_86 | -
SPMDabcpp: Spermidine transport via ABC system (periplasm) | ATP [cytosol] + H2O [cytosol] + Spermidine [periplasm] -> ADP [cytosol] + H+ [cytosol] + Phosphate [cytosol] + Spermidine [cytosol] | several | 3.6.3.31 | k141_6_182 or (k141_6_180 and k141_6_182) or (k141_6_181 and k141_6_182) or (k141_6_180 and k141_6_181 and k141_6_182) | -
SPMDt3pp: Spermidine transport out via proton antiport (periplasm) | H+ [periplasm] + Spermidine [cytosol] -> H+ [cytosol] + Spermidine [periplasm] | several | - | - | -